One subsystem of Generated from BioCyc Pathway/Genome Database (bernardnguyen/RetSynth), a genome-scale metabolic model of an organism or community that the file does not name: 3 reactions and 3 genes.

reaction | equation | compartment | EC | gene rule | PMID
(2R,3R)-3-methylornithine synthase | L-lysine → (3R)-3-methyl-D-ornithine | CCO-CYTOSOL | 5.4.99.58 | G-14945 | -
(2R,3R)-3-methylornithyl-N6-lysine synthase | (3R)-3-methyl-D-ornithine + L-lysine + ATP → H+ + (2R,3R)-3-methylornithinyl-N6-lysine + ADP + phosphate | CCO-CYTOSOL | - | G-14947 | -
(3R)-3-methyl-D-glutamyl-semialdehyde-Nepsilon-L-lysine synthase | (2R,3R)-3-methylornithinyl-N6-lysine + NAD+ → L-pyrrolysine + ammonium + NADH + 2 H+ | CCO-CYTOSOL | 1.4.1.- | Mbar_A0835 | -

Subsystem: L-pyrrolysine biosynthesis